One subsystem of RA9 (SystemsBioinformatics/pub-data), a genome-scale metabolic model of Pseudomonas putida KT2440: 3 reactions and 5 genes.

1. phosphatidylglycerophosphate synthase;phosphatidylglycerolphosphate synthase;CDP-diacylglycerol--glycerol-3-phosphate 3-phosphatidyltransferase;CDP-diacylglycerol glycerol-3-phosphate 3-phosphatidyltransferase, EC 2.7.8.5
   CDP-DAG + sn-glycerol 3-phosphate => CMP + 1-(3-sn-phosphatidyl)-sn-glycerol 3-phosphate + H+  (system)
   Genes: PP_4097

2. phosphatidylglycerolphosphate phosphatase;phosphatidylglycerophosphatase, EC 3.1.3.27
   1-(3-sn-phosphatidyl)-sn-glycerol 3-phosphate + H2O => L-1-PHOSPHATIDYL-GLYCEROL + phosphate  (system)
   Genes: PP_0520

3. cardiolipin synthase
   2 L-1-PHOSPHATIDYL-GLYCEROL => CARDIOLIPIN + glycerol  (system)
   Genes: PP_0892 or PP_3264 or PP_5364

Subsystem: cardiolipin biosynthesis I